Pathway: beta-Alanine metabolism - Corynebacterium pseudotuberculosis CIP 52.97
KEGG pathway coi00410
Organism: Corynebacterium pseudotuberculosis CIP 52.97 (Prokaryotes > Bacteria > Actinomycetota > Corynebacterium)
Genes are placed on KEGG's reference pathway by orthology. The organism may not use every step.
Class: Metabolism > Metabolism of other amino acids

## Reactions
beta-Alanine => Pantothenate. ATP + (R)-Pantoate + beta-Alanine <=> AMP + Diphosphate + Pantothenate (R02473, EC 6.3.2.1). Catalysed by pantoate--beta-alanine ligase: CPCIP5297_09255.
